# Nitrogen cycle - Candidatus Nitrosotenuis cloacae
KEGG pathway tah01310
Organism: Candidatus Nitrosotenuis cloacae (Prokaryotes > Archaea > Nitrososphaerota > Nitrosotenuis)
The steps and any description are KEGG's general ones. This genome's genes are matched to them by orthology.
Class: Pathway map

## Reactions
* Ammonia => Hydroxylamine. Ammonia + Oxygen + Ubiquinol <=> Hydroxylamine + H2O + Ubiquinone (R00148, EC 1.14.99.39). Catalysed by methane/ammonia monooxygenase subunit B: SU86_008310; methane/ammonia monooxygenase subunit C: SU86_008315.
* Nitrite => Nitric oxide. Nitric oxide + H2O + Ferricytochrome c <=> Nitrite + Ferrocytochrome c + H+ (R00783, EC 1.7.2.1). Catalysed by nitrite reductase (NO-forming): SU86_007205, SU86_009190.
* Nitrite => Nitric oxide. Nitric oxide + H2O + Oxidized azurin <=> Nitrite + Reduced azurin + H+ (R00785, EC 1.7.2.1). Catalysed by nitrite reductase (NO-forming): SU86_007205, SU86_009190.
